Biosynthesis of cofactors - Pigmentiphaga aceris (part 2 of 2)
KEGG pathway pacr01240
Organism: Pigmentiphaga aceris (Prokaryotes > Bacteria > Betaproteobacteria > Pigmentiphaga)
The steps and any description are KEGG's general ones. This genome's genes are matched to them by orthology.

## Pimeloyl-ACP biosynthesis, BioC-BioH pathway, malonyl-ACP => pimeloyl-ACP (module M00572, partly present)
3) 3-Ketoglutaryl-[acp] methyl ester => 3-Hydroxyglutaryl-[acp] methyl ester. 3-Ketoglutaryl-[acp] methyl ester + NADPH + H+ <=> 3-Hydroxyglutaryl-[acp] methyl ester + NADP+ (R10116, EC 1.1.1.100). Catalysed by 3-oxoacyl-[acyl-carrier protein] reductase: FXN63_03415, FXN63_04410, FXN63_04655, FXN63_08000, FXN63_08215, FXN63_11530, FXN63_11590, FXN63_12245, FXN63_12750, FXN63_14285, fabG (FXN63_14725), FXN63_18095, fabG (FXN63_18685), FXN63_19435, FXN63_20095, FXN63_23975, FXN63_25960.
4) 3-Hydroxyglutaryl-[acp] methyl ester => Enoylglutaryl-[acp] methyl ester. 3-Hydroxyglutaryl-[acp] methyl ester <=> Enoylglutaryl-[acp] methyl ester + H2O (R10117, EC 4.2.1.59). Catalysed by 3-hydroxyacyl-[acyl-carrier-protein] dehydratase: fabZ (FXN63_10790).
5) Enoylglutaryl-[acp] methyl ester => Glutaryl-[acp] methyl ester. Reaction R10118. No gene is listed for this step.
6) Glutaryl-[acp] methyl ester => 3-Ketopimeloyl-[acp] methyl ester. Glutaryl-[acp] methyl ester + Malonyl-[acyl-carrier protein] <=> 3-Ketopimeloyl-[acp] methyl ester + CO2 + Acyl-carrier protein (R10119, EC 2.3.1.179, 2.3.1.41). Catalysed by 3-oxoacyl-[acyl-carrier-protein] synthase I: FXN63_18675; 3-oxoacyl-[acyl-carrier-protein] synthase II: fabF, FXN63_18690.
7) 3-Ketopimeloyl-[acp] methyl ester => 3-Hydroxypimeloyl-[acp] methyl ester. 3-Ketopimeloyl-[acp] methyl ester + NADPH + H+ <=> 3-Hydroxypimeloyl-[acp] methyl ester + NADP+ (R10120, EC 1.1.1.100). Catalysed by 3-oxoacyl-[acyl-carrier protein] reductase: FXN63_03415, FXN63_04410, FXN63_04655, FXN63_08000, FXN63_08215, FXN63_11530, FXN63_11590, FXN63_12245, FXN63_12750, FXN63_14285, fabG, FXN63_18095, FXN63_19435, FXN63_20095, FXN63_23975, FXN63_25960.
8) 3-Hydroxypimeloyl-[acp] methyl ester => Enoylpimeloyl-[acp] methyl ester. 3-Hydroxypimeloyl-[acp] methyl ester <=> Enoylpimeloyl-[acp] methyl ester + H2O (R10121, EC 4.2.1.59). Catalysed by 3-hydroxyacyl-[acyl-carrier-protein] dehydratase: fabZ.
9) Enoylpimeloyl-[acp] methyl ester => Pimeloyl-[acyl-carrier protein] methyl ester. Reaction R10122. No gene is listed for this step.
10) Pimeloyl-[acyl-carrier protein] methyl ester => Pimeloyl-[acyl-carrier protein]. Reaction R09725. No gene is listed for this step.

## De novo pyrimidine biosynthesis, glutamine (+ PRPP) => UMP (module M00051, partly present)
1) L-Glutamine => Carbamoyl phosphate. 2 ATP + L-Glutamine + HCO3- + H2O <=> 2 ADP + Orthophosphate + L-Glutamate + Carbamoyl phosphate (R00575, EC 6.3.5.5). Catalysed by carbamoyl-phosphate synthase large subunit: carB (FXN63_06565); carbamoyl-phosphate synthase small subunit: carA (FXN63_06560).
2) Carbamoyl phosphate => N-Carbamoyl-L-aspartate. Carbamoyl phosphate + L-Aspartate <=> Orthophosphate + N-Carbamoyl-L-aspartate (R01397, EC 2.1.3.2). Catalysed by aspartate carbamoyltransferase catalytic subunit: FXN63_12475, FXN63_23255.
3) N-Carbamoyl-L-aspartate => (S)-Dihydroorotate. (S)-Dihydroorotate + H2O <=> N-Carbamoyl-L-aspartate (R01993, EC 3.5.2.3). Catalysed by dihydroorotase: pyrC (FXN63_03605), FXN63_23250.
4) (S)-Dihydroorotate => Orotate. (S)-Dihydroorotate + Quinone <=> Orotate + Hydroquinone (R01868, EC 1.3.5.2). Catalysed by dihydroorotate dehydrogenase: FXN63_15170.
5) Orotate + 5-Phospho-alpha-D-ribose 1-diphosphate => Orotidine 5'-phosphate. Orotidine 5'-phosphate + Diphosphate <=> Orotate + 5-Phospho-alpha-D-ribose 1-diphosphate (R01870, EC 2.4.2.10). Catalysed by orotate phosphoribosyltransferase: FXN63_17505, pyrE (FXN63_26140).
6) Orotidine 5'-phosphate => UMP. Orotidine 5'-phosphate <=> UMP + CO2 (R00965, EC 4.1.1.23). Catalysed by orotidine-5'-phosphate decarboxylase: pyrF (FXN63_04275).

## NAD biosynthesis, tryptophan => quinolinate => NAD (module M00912, partly present)
1) L-Tryptophan => L-Formylkynurenine. L-Tryptophan + Oxygen <=> L-Formylkynurenine (R00678, EC 1.13.11.11). Catalysed by tryptophan 2,3-dioxygenase: kynA (FXN63_08175).
2) L-Formylkynurenine => L-Kynurenine. L-Formylkynurenine + H2O <=> Formate + L-Kynurenine (R01959, EC 3.5.1.9). Catalysed by arylformamidase: FXN63_05895, FXN63_07915; arylformamidase: kynB (FXN63_08185).
3) L-Kynurenine => 3-Hydroxy-L-kynurenine. Reaction R01960. No gene is listed for this step.
4) 3-Hydroxy-L-kynurenine => 3-Hydroxyanthranilate. 3-Hydroxy-L-kynurenine + H2O <=> 3-Hydroxyanthranilate + L-Alanine (R02668, EC 3.7.1.3). Catalysed by kynureninase: kynU (FXN63_08180).
5) 3-Hydroxyanthranilate => 2-Amino-3-carboxymuconate semialdehyde. Reaction R02665. No gene is listed for this step.
6) 2-Amino-3-carboxymuconate semialdehyde => Quinolinate. Quinolinate + H2O <=> 2-Amino-3-carboxymuconate semialdehyde (R04293). Non-enzymatic.
7) Quinolinate => Nicotinate D-ribonucleotide. Reaction R03348. No gene is listed for this step.
8) Nicotinate D-ribonucleotide => Deamino-NAD+. ATP + Nicotinate D-ribonucleotide <=> Diphosphate + Deamino-NAD+ (R03005, EC 2.7.7.18). Catalysed by nicotinate-nucleotide adenylyltransferase: nadD (FXN63_17270).
9) Deamino-NAD+ => NAD+. ATP + Deamino-NAD+ + Ammonia <=> AMP + Diphosphate + NAD+ (R00189, EC 6.3.1.5). Catalysed by NAD+ synthase: nadE (FXN63_24470). Alternatively: ATP + Deamino-NAD+ + L-Glutamine + H2O <=> AMP + Diphosphate + NAD+ + L-Glutamate (R00257, EC 6.3.5.1). Catalysed by NAD+ synthase (glutamine-hydrolysing): FXN63_18180.

## Thiamine biosynthesis, prokaryotes, AIR (+ DXP/tyrosine) => TMP/TPP (module M00127, partly present)
1) Sulfur-carrier protein => Adenylyl-[sulfur-carrier protein]. Reaction R07459. No gene is listed for this step.
2) Adenylyl-[sulfur-carrier protein] => Thiocarboxy-[sulfur-carrier protein]. Reaction R07461. No gene is listed for this step.
3) New starting compound: L-Tyrosine => Iminoglycine. Reaction R10246. No gene is listed for this step.
4) 1-Deoxy-D-xylulose 5-phosphate + Iminoglycine + Thiocarboxy-[sulfur-carrier protein] => 2-[(2R,5Z)-2-Carboxy-4-methylthiazol-5(2H)-ylidene]ethyl phosphate. 1-Deoxy-D-xylulose 5-phosphate + Iminoglycine + Thiocarboxy-[sulfur-carrier protein] <=> 2-[(2R,5Z)-2-Carboxy-4-methylthiazol-5(2H)-ylidene]ethyl phosphate + Sulfur-carrier protein + 2 H2O (R10247, EC 2.8.1.10). Catalysed by thiazole synthase: FXN63_22930.
5) 2-[(2R,5Z)-2-Carboxy-4-methylthiazol-5(2H)-ylidene]ethyl phosphate => 2-(2-Carboxy-4-methylthiazol-5-yl)ethyl phosphate. Reaction R09977. No gene is listed for this step.
6) New starting compound: Aminoimidazole ribotide => 4-Amino-2-methyl-5-(phosphooxymethyl)pyrimidine. Aminoimidazole ribotide + S-Adenosyl-L-methionine <=> 4-Amino-2-methyl-5-(phosphooxymethyl)pyrimidine + 5'-Deoxyadenosine + L-Methionine + Formate + CO (R03472, EC 4.1.99.17). Catalysed by phosphomethylpyrimidine synthase: thiC (FXN63_22925).
7) 4-Amino-2-methyl-5-(phosphooxymethyl)pyrimidine => 4-Amino-5-hydroxymethyl-2-methylpyrimidine diphosphate. ATP + 4-Amino-2-methyl-5-(phosphooxymethyl)pyrimidine <=> ADP + 4-Amino-5-hydroxymethyl-2-methylpyrimidine diphosphate (R04509, EC 2.7.4.7). Catalysed by hydroxymethylpyrimidine/phosphomethylpyrimidine kinase: thiD (FXN63_22935), FXN63_23280.
8) 4-Amino-5-hydroxymethyl-2-methylpyrimidine diphosphate + 2-(2-Carboxy-4-methylthiazol-5-yl)ethyl phosphate => Thiamin monophosphate. 4-Amino-5-hydroxymethyl-2-methylpyrimidine diphosphate + 2-(2-Carboxy-4-methylthiazol-5-yl)ethyl phosphate <=> Thiamin monophosphate + Diphosphate + CO2 (R10712, EC 2.5.1.3). Catalysed by thiamine-phosphate pyrophosphorylase: FXN63_23285.
9) Thiamin monophosphate => Thiamin diphosphate. ATP + Thiamin monophosphate <=> ADP + Thiamin diphosphate (R00617, EC 2.7.4.16). Catalysed by thiamine-monophosphate kinase: thiL (FXN63_04200).

## NAD biosynthesis, aspartate => quinolinate => NAD (module M00115, partly present)
1) L-Aspartate => Iminoaspartate. L-Aspartate + NAD+ <=> Iminoaspartate + NADH + H+ (R07410, EC 1.4.1.21). Catalysed by aspartate dehydrogenase: FXN63_21690. Alternatively: L-Aspartate + NADP+ <=> Iminoaspartate + NADPH + H+ (R07407, EC 1.4.1.21). Catalysed by aspartate dehydrogenase: FXN63_21690.
2) Iminoaspartate => Quinolinate. Reaction R04292. No gene is listed for this step.
3) Quinolinate => Nicotinate D-ribonucleotide. Reaction R03348. No gene is listed for this step.
4) Nicotinate D-ribonucleotide => Deamino-NAD+. Reaction R03005 (nadD), as in step 8 of module M00912.
5) Deamino-NAD+ => NAD+. Reaction R00189 (nadE), as in step 9 of module M00912. Alternatively: Reaction R00257 (FXN63_18180), as in step 9 of module M00912.

## Pyridoxal phosphate biosynthesis, erythrose-4P => pyridoxal-P (module M00124, partly present)
1) D-Erythrose 4-phosphate <=> 4-Phospho-D-erythronate. Reaction R01825. No gene is listed for this step.
2) 4-Phospho-D-erythronate <=> 2-Oxo-3-hydroxy-4-phosphobutanoate. Reaction R04210. No gene is listed for this step.
3) 2-Oxo-3-hydroxy-4-phosphobutanoate <=> O-Phospho-4-hydroxy-L-threonine. O-Phospho-4-hydroxy-L-threonine + 2-Oxoglutarate <=> 2-Oxo-3-hydroxy-4-phosphobutanoate + L-Glutamate (R05085, EC 2.6.1.52). Catalysed by phosphoserine aminotransferase: serC (FXN63_06010).
4) O-Phospho-4-hydroxy-L-threonine => 2-Amino-3-oxo-4-phosphonooxybutyrate. O-Phospho-4-hydroxy-L-threonine + NAD+ <=> 2-Amino-3-oxo-4-phosphonooxybutyrate + NADH + H+ (R05681, EC 1.1.1.262). Catalysed by 4-hydroxythreonine-4-phosphate dehydrogenase: pdxA (FXN63_21485).
5) 2-Amino-3-oxo-4-phosphonooxybutyrate => 3-Amino-2-oxopropyl phosphate. 2-Amino-3-oxo-4-phosphonooxybutyrate <=> 3-Amino-2-oxopropyl phosphate + CO2 (R07406, EC 1.1.1.262). Catalysed by 4-hydroxythreonine-4-phosphate dehydrogenase: pdxA.
6) 3-Amino-2-oxopropyl phosphate => Pyridoxine phosphate. 3-Amino-2-oxopropyl phosphate + 1-Deoxy-D-xylulose 5-phosphate <=> Pyridoxine phosphate + Orthophosphate + 2 H2O (R05838, EC 2.6.99.2). Catalysed by pyridoxine 5-phosphate synthase: FXN63_14660.
7) Pyridoxine phosphate => Pyridoxal phosphate. Pyridoxine phosphate + Oxygen <=> Hydrogen peroxide + Pyridoxal phosphate (R00278, EC 1.4.3.5). Catalysed by pyridoxamine 5'-phosphate oxidase: pdxH (FXN63_05135).

## C1-unit interconversion, prokaryotes (module M00140, partly present)
1) Tetrahydrofolate => 5,10-Methylenetetrahydrofolate. 5,10-Methylenetetrahydrofolate + Glycine + H2O <=> Tetrahydrofolate + L-Serine (R00945, EC 2.1.2.1). Catalysed by glycine hydroxymethyltransferase: FXN63_04080.
2) 5,10-Methylenetetrahydrofolate <=> 5,10-Methenyltetrahydrofolate. 5,10-Methylenetetrahydrofolate + NADP+ <=> 5,10-Methenyltetrahydrofolate + NADPH (R01220, EC 1.5.1.5). Catalysed by methylenetetrahydrofolate dehydrogenase (NADP+) / methenyltetrahydrofolate cyclohydrolase: folD (FXN63_08330).
3) 5,10-Methenyltetrahydrofolate <=> 10-Formyltetrahydrofolate. 5,10-Methenyltetrahydrofolate + H2O <=> 10-Formyltetrahydrofolate + H+ (R01655, EC 3.5.4.9). Catalysed by methylenetetrahydrofolate dehydrogenase (NADP+) / methenyltetrahydrofolate cyclohydrolase: folD.
4) 10-Formyltetrahydrofolate => Tetrahydrofolate. Reaction R00943. No gene is listed for this step.

## Pantothenate biosynthesis, valine/L-aspartate => pantothenate (module M00119, partly present)
1) L-Valine <=> 3-Methyl-2-oxobutanoic acid. L-Valine + 2-Oxoglutarate <=> 3-Methyl-2-oxobutanoic acid + L-Glutamate (R01214, EC 2.6.1.42). Catalysed by branched-chain amino acid aminotransferase: FXN63_22230.
2) 3-Methyl-2-oxobutanoic acid => 2-Dehydropantoate. Reaction R01226. No gene is listed for this step.
3) 2-Dehydropantoate => (R)-Pantoate. (R)-Pantoate + NADP+ <=> 2-Dehydropantoate + NADPH + H+ (R02472, EC 1.1.1.169). Catalysed by 2-dehydropantoate 2-reductase: FXN63_01385, FXN63_11185.
4) New starting compound: L-Aspartate => beta-Alanine. Reaction R00489. No gene is listed for this step.
5) (R)-Pantoate + beta-Alanine => Pantothenate. ATP + (R)-Pantoate + beta-Alanine <=> AMP + Diphosphate + Pantothenate (R02473, EC 6.3.2.1). Catalysed by pantoate--beta-alanine ligase: FXN63_22755.

## Further reactions
- Uroporphyrinogen III => Precorrin 2. 2 S-Adenosyl-L-methionine + Uroporphyrinogen III <=> 2 S-Adenosyl-L-homocysteine + Precorrin 2 (R03194, EC 2.1.1.107). Catalysed by uroporphyrin-III C-methyltransferase: cobA (FXN63_08390), cobA (FXN63_20465); uroporphyrin-III C-methyltransferase: FXN63_21330.
- Sirohydrochlorin => Cobalt-sirohydrochlorin. Sirohydrochlorin + Cobalt ion <=> Cobalt-sirohydrochlorin + 2 H+ (R05807, EC 4.99.1.3). Catalysed by sirohydrochlorin cobaltochelatase: FXN63_01615.
- Cobyrinate => Cob(II)yrinate a,c diamide. Cobyrinate + 2 L-Glutamine + 2 ATP + 2 H2O <=> Cob(II)yrinate a,c diamide + 2 L-Glutamate + 2 ADP + 2 Orthophosphate (R05815, EC 6.3.5.11). Catalysed by cobyrinic acid a,c-diamide synthase: FXN63_26315.
- Hydrogenobyrinate => Hydrogenobyrinate a,c diamide. Hydrogenobyrinate + 2 L-Glutamine + 2 ATP + 2 H2O <=> Hydrogenobyrinate a,c diamide + 2 Orthophosphate + 2 L-Glutamate + 2 ADP (R05224, EC 6.3.5.9). Catalysed by cobyrinic acid a,c-diamide synthase: FXN63_26315.
- Demethylmenaquinol => Menaquinol. Demethylmenaquinol + S-Adenosyl-L-methionine <=> Menaquinol + S-Adenosyl-L-homocysteine (R09736, EC 2.1.1.163). Catalysed by demethylmenaquinone methyltransferase / 2-methoxy-6-polyprenyl-1,4-benzoquinol methylase: ubiE.
- Coproporphyrin III => Fe-coproporphyrin III. Fe-coproporphyrin III + 2 H+ <=> Coproporphyrin III + Fe2+ (R11329, EC 4.99.1.9). Catalysed by protoporphyrin/coproporphyrin ferrochelatase: FXN63_16150.
- D-Glucose 1-phosphate => UDP-glucose. UTP + D-Glucose 1-phosphate <=> Diphosphate + UDP-glucose (R00289, EC 2.7.7.9). Catalysed by UTP--glucose-1-phosphate uridylyltransferase: galU (FXN63_23220).
- UDP-glucose => UDP-glucuronate. UDP-glucose + H2O + 2 NAD+ <=> UDP-glucuronate + 2 NADH + 2 H+ (R00286, EC 1.1.1.22). Catalysed by UDPglucose 6-dehydrogenase: FXN63_02490, FXN63_23080.
- L-Gulonate => L-Gulono-1,4-lactone. L-Gulono-1,4-lactone + H2O <=> L-Gulonate (R02933, EC 3.1.1.17). Catalysed by gluconolactonase: FXN63_00610, FXN63_11620.
- Dethiobiotin => Biotin. Dethiobiotin + Sulfur donor + 2 S-Adenosyl-L-methionine + 2 e- + 2 H+ <=> Biotin + 2 L-Methionine + 2 5'-Deoxyadenosine (R01078, EC 2.8.1.6). Catalysed by biotin synthase: bioB (FXN63_13335).
- 3-Aminopropanal => beta-Alanine. 3-Aminopropanal + NAD+ + H2O <=> beta-Alanine + NADH + H+ (R00904, EC 1.2.1.3). Catalysed by aldehyde dehydrogenase (NAD+): FXN63_00340, FXN63_06810, FXN63_12650, FXN63_22030.
- Chorismate => 4-Amino-4-deoxychorismate. Chorismate + L-Glutamine <=> 4-Amino-4-deoxychorismate + L-Glutamate (R01716, EC 2.6.1.85). Catalysed by para-aminobenzoate synthetase component I: pabB (FXN63_05230).
- 4-Amino-4-deoxychorismate => 4-Aminobenzoate. 4-Amino-4-deoxychorismate <=> 4-Aminobenzoate + Pyruvate (R05553, EC 4.1.3.38). Catalysed by 4-amino-4-deoxychorismate lyase: FXN63_05225.
- Phylloquinone => Phylloquinol. Phylloquinone + NADH + H+ <=> Phylloquinol + NAD+ (R03816, EC 1.6.5.2). Catalysed by NAD(P)H dehydrogenase (quinone): FXN63_14530; NAD(P)H dehydrogenase (quinone): wrbA (FXN63_14945); NAD(P)H dehydrogenase (quinone): FXN63_12990.
- Heme => Heme O. Heme + H2O + trans,trans-Farnesyl diphosphate <=> Heme O + Diphosphate (R07411, EC 2.5.1.141). Catalysed by heme o synthase: FXN63_02750.
- Heme O => Heme A. Heme O + H2O + 2 Acceptor <=> Heme A + 2 Reduced acceptor (R07412, EC 1.17.99.9). Catalysed by heme a synthase: FXN63_02745.
- GTP => 7,8-Dihydroneopterin 3'-triphosphate. GTP + H2O <=> 7,8-Dihydroneopterin 3'-triphosphate + Formate (R00424, EC 3.5.4.16). Catalysed by GTP cyclohydrolase IA: folE; GTP cyclohydrolase IB: FXN63_24345.
- 7,8-Dihydroneopterin 3'-triphosphate => 6-Pyruvoyltetrahydropterin. 7,8-Dihydroneopterin 3'-triphosphate <=> 6-Pyruvoyltetrahydropterin + Triphosphate (R04286, EC 4.2.3.12). Catalysed by 6-pyruvoyltetrahydropterin/6-carboxytetrahydropterin synthase: FXN63_24030.
- 4-Methyl-5-(2-phosphooxyethyl)thiazole + 4-Amino-5-hydroxymethyl-2-methylpyrimidine diphosphate => Thiamin monophosphate. 4-Amino-5-hydroxymethyl-2-methylpyrimidine diphosphate + 4-Methyl-5-(2-phosphooxyethyl)thiazole <=> Diphosphate + Thiamin monophosphate (R03223, EC 2.5.1.3). Catalysed by thiamine-phosphate pyrophosphorylase: FXN63_23285.
- Menaquinone => Menaquinol. Menaquinone + H+ + NADH <=> Menaquinol + NAD+ (R02964, EC 1.6.5.2). Catalysed by NAD(P)H dehydrogenase (quinone): FXN63_14530; NAD(P)H dehydrogenase (quinone): wrbA; NAD(P)H dehydrogenase (quinone): FXN63_12990.
- NAD+ => NADP+. ATP + NAD+ <=> ADP + NADP+ (R00104, EC 2.7.1.23). Catalysed by NAD+ kinase: FXN63_16160.
- Dihydrofolate <=> Folate. Dihydrofolate + NAD+ <=> Folate + NADH + H+ (R02235, EC 1.5.1.3). Catalysed by dihydrofolate reductase: FXN63_22620.
- Folate => Tetrahydrofolate. Tetrahydrofolate + 2 NAD+ <=> Folate + 2 NADH + 2 H+ (R00937, EC 1.5.1.3). Catalysed by dihydrofolate reductase: FXN63_22620.
- Tetrahydrofolate <=> THF-L-glutamate. ATP + Tetrahydrofolate + L-Glutamate <=> ADP + Orthophosphate + THF-L-glutamate (R00942, EC 6.3.2.17). Catalysed by dihydrofolate synthase / folylpolyglutamate synthase: folC.
- Folate => Tetrahydrofolate. Tetrahydrofolate + 2 NADP+ <=> Folate + 2 NADPH + 2 H+ (R00940, EC 1.5.1.3). Catalysed by dihydrofolate reductase: FXN63_22620.
- Dihydrofolate <=> Folate. Dihydrofolate + NADP+ <=> Folate + NADPH + H+ (R02236, EC 1.5.1.3). Catalysed by dihydrofolate reductase: FXN63_22620.
- 4-Amino-5-hydroxymethyl-2-methylpyrimidine => 4-Amino-2-methyl-5-(phosphooxymethyl)pyrimidine. ATP + 4-Amino-5-hydroxymethyl-2-methylpyrimidine <=> ADP + 4-Amino-2-methyl-5-(phosphooxymethyl)pyrimidine (R03471, EC 2.7.1.49). Catalysed by hydroxymethylpyrimidine/phosphomethylpyrimidine kinase: thiD, FXN63_23280.
- Enzyme N6-(dihydrolipoyl)lysine <=> Enzyme N6-(lipoyl)lysine. Enzyme N6-(dihydrolipoyl)lysine + NAD+ <=> Enzyme N6-(lipoyl)lysine + NADH + H+ (R07618, EC 1.8.1.4). Catalysed by dihydrolipoyl dehydrogenase: lpdA (FXN63_08355), FXN63_09875, lpdA (FXN63_10105), lpdA (FXN63_24160).
- Pyridoxal <=> Pyridoxal phosphate. ATP + Pyridoxal <=> ADP + Pyridoxal phosphate (R00174, EC 2.7.1.35). Catalysed by pyridoxine kinase: pdxY (FXN63_09930).
- L-Methionine => S-Adenosyl-L-methionine. Orthophosphate + Diphosphate + S-Adenosyl-L-methionine <=> ATP + L-Methionine + H2O (R00177, EC 2.5.1.6). Catalysed by S-adenosylmethionine synthetase: FXN63_02510.
- Nicotinate => Nicotinate D-ribonucleotide. Nicotinate D-ribonucleotide + Diphosphate + ADP + Orthophosphate <=> Nicotinate + 5-Phospho-alpha-D-ribose 1-diphosphate + ATP + H2O + H+ (R01724, EC 6.3.4.21). Catalysed by nicotinate phosphoribosyltransferase: pncB (FXN63_15595).
- Cob(I)alamin => Cobamide coenzyme. ATP + Cob(I)alamin <=> Triphosphate + Cobamide coenzyme (R01492, EC 2.5.1.17). Catalysed by cob(I)alamin adenosyltransferase: FXN63_20350; cob(I)alamin adenosyltransferase: cobO.
- Pyridoxine <=> Pyridoxine phosphate. ATP + Pyridoxine <=> ADP + Pyridoxine phosphate (R01909, EC 2.7.1.35). Catalysed by pyridoxine kinase: pdxY.
- 3-(4-Hydroxyphenyl)pyruvate => Homogentisate. 3-(4-Hydroxyphenyl)pyruvate + Oxygen <=> Homogentisate + CO2 (R02521, EC 1.13.11.27). Catalysed by 4-hydroxyphenylpyruvate dioxygenase: hppD (FXN63_01705), FXN63_25350.
- L-Cysteine => [Enzyme]-S-sulfanylcysteine. [Enzyme]-cysteine + L-Cysteine <=> [Enzyme]-S-sulfanylcysteine + L-Alanine (R07460, EC 2.8.1.7). Catalysed by cysteine desulfurase: FXN63_08700.
- 7,8-Dihydrobiopterin => Tetrahydrobiopterin. Tetrahydrobiopterin + NADP+ <=> 7,8-Dihydrobiopterin + NADPH + H+ (R11765, EC 1.5.1.3). Catalysed by dihydrofolate reductase: FXN63_22620.
- THF-polyglutamate <=> THF-polyglutamate. ATP + THF-polyglutamate(n) + L-Glutamate <=> ADP + Orthophosphate + THF-polyglutamate(n+1) (R04241, EC 6.3.2.17). Catalysed by dihydrofolate synthase / folylpolyglutamate synthase: folC.

## Modules complete in this genome
- Tetrahydrofolate biosynthesis, GTP => THF (M00126)
- Adenine ribonucleotide biosynthesis, IMP => ADP,ATP (M00049)
- Pyrimidine ribonucleotide biosynthesis, UMP => UDP/UTP,CDP/CTP (M00052)
- Ubiquinone biosynthesis, prokaryotes, chorismate (+ polyprenyl-PP) => ubiquinol (M00117)
- Glutathione biosynthesis, glutamate => glutathione (M00118)
- Coenzyme A biosynthesis, pantothenate => CoA (M00120)
- Heme biosynthesis, plants and bacteria, glutamate => heme (M00121)
- Cobalamin biosynthesis, cobyrinate a,c-diamide => cobalamin (M00122)
- Lipoic acid biosynthesis, plants and bacteria, octanoyl-ACP => dihydrolipoyl-E2/H (M00881)
- Molybdenum cofactor biosynthesis, GTP => molybdenum cofactor (M00880)
